One carbon pool by folate in Mycoplasmoides pneumoniae 309
Subsystem of 1112856.4 (emmamglass/PATHGENN), a genome-scale metabolic model of Mycoplasmoides pneumoniae 309. It holds 10 reactions and 6 genes.
The model file names no subsystems; reactions are grouped by the subsystem or pathway that their identifiers have in BiGG, VMH, KEGG or MetaCyc, so a group may be only a fragment of its pathway.
Gene identifiers with a prefix, such as mpn:MPN348, appear to be sequence matches in KEGG and can belong to other species.

reaction | equation | compartment | EC | gene rule | PMID
rxn32228_c: 5-Formyltetrahydrofolate Cyclo-Ligase | 5-Formyltetrahydrofolate + ATP => 5-10-Methenyltetrahydrofolate + ADP + Phosphate | cytosol | 6.3.3.2 | mpn:MPN348 | -
rxn35246_c: Methenyltetrahydrofolate Cyclohydrolase | H+ + 10-Formyltetrahydrofolate <=> H2O + 5-10-Methenyltetrahydrofolate | cytosol | 3.5.4.9 | mpm:MPNA0170 | -
rxn32777_c: Methylenetetrahydrofolate Dehydrogenase (Nadp+) | NADPH + 5-10-Methenyltetrahydrofolate <=> NADP + 5-10-Methylenetetrahydrofolate | cytosol | 1.5.1.5 | mpm:MPNA0170 | -
rxn30128_c: 10-Formyltetrahydrofolate:L-methionyl-tRNA N-formyltransferase | 10-Formyltetrahydrofolate + L-Methionyl-tRNA <=> Tetrahydrofolate + N-Formylmethionyl-tRNA + H+ | cytosol | 2.1.2.9 | mpm:MPNA5430 or thef:E1B22_08265 | -
rxn12649_c: 5,6,7,8-Tetrahydrofolate:Nadp+ Oxidoreductase | Folate + 2 NADPH + 2 H+ <=> 2 NADP + Tetrahydrofolate | cytosol | 1.5.1.3 | miw:EER00_00670 or mpn:MPN321 | -
rxn30104_c: 5,6,7,8-tetrahydrofolate:NADP+ oxidoreductase | NADP + Tetrahydrofolate <=> NADPH + H+ + Dihydrofolate | cytosol | 1.5.1.3 | miw:EER00_00670 or mpn:MPN321 | -
rxn01601_c: Dihydrofolate:NAD+ oxidoreductase | Dihydrofolate + NAD <=> NADH + H+ + Folate | cytosol | 1.5.1.3 | miw:EER00_00670 or mpn:MPN321 | -
rxn14120_c: 5,6,7,8-Tetrahydrofolate:NAD+ oxidoreductase | 2 NAD + Tetrahydrofolate <=> 2 NADH + 2 H+ + Folate | cytosol | 1.5.1.3 | miw:EER00_00670 or mpn:MPN321 | -
rxn01602_c: Dihydrofolate:NADP+ oxidoreductase | NADP + Dihydrofolate <=> NADPH + H+ + Folate | cytosol | 1.5.1.3 | miw:EER00_00670 or mpn:MPN321 | -
rxn32434_c: 5,6,7,8-Tetrahydrofolate:NAD+ oxidoreductase | NADH + H+ + Dihydrofolate <=> NAD + Tetrahydrofolate | cytosol | 1.5.1.3 | miw:EER00_00670 or mpn:MPN321 | -